# Biosynthesis of cofactors - Thalassolituus hydrocarboniclasticus
KEGG pathway twan01240
Organism: Thalassolituus hydrocarboniclasticus (Prokaryotes > Bacteria > other Gammaproteobacteria > Thalassolituus)
Derived from the reference map by orthology, which does not show that the pathway is active here.
Only part of this genome's gene assignments is listed here.
Class: Pathway map

Riboflavin biosynthesis, plants and bacteria, GTP => riboflavin/FMN/FAD (module M00125, complete in this genome)
1) GTP => 2,5-Diamino-6-(5-phospho-D-ribosylamino)pyrimidin-4(3H)-one. GTP + 4 H2O <=> Formate + 2,5-Diamino-6-(5-phospho-D-ribosylamino)pyrimidin-4(3H)-one + 2 Orthophosphate (R00425, EC 3.5.4.25). Catalysed by GTP cyclohydrolase II: ribA (HUF19_01895); 3,4-dihydroxy 2-butanone 4-phosphate synthase / GTP cyclohydrolase II: ribB (HUF19_02920).
2) 2,5-Diamino-6-(5-phospho-D-ribosylamino)pyrimidin-4(3H)-one => 5-Amino-6-(5'-phosphoribosylamino)uracil. 2,5-Diamino-6-(5-phospho-D-ribosylamino)pyrimidin-4(3H)-one + H2O <=> 5-Amino-6-(5'-phosphoribosylamino)uracil + Ammonia (R03459, EC 3.5.4.26). Catalysed by diaminohydroxyphosphoribosylaminopyrimidine deaminase / 5-amino-6-(5-phosphoribosylamino)uracil reductase: ribD (HUF19_02930).
3) 5-Amino-6-(5'-phosphoribosylamino)uracil => 5-Amino-6-(5'-phospho-D-ribitylamino)uracil. 5-Amino-6-(5'-phospho-D-ribitylamino)uracil + NADP+ <=> 5-Amino-6-(5'-phosphoribosylamino)uracil + NADPH + H+ (R03458, EC 1.1.1.193). Catalysed by diaminohydroxyphosphoribosylaminopyrimidine deaminase / 5-amino-6-(5-phosphoribosylamino)uracil reductase: ribD.
4) 5-Amino-6-(5'-phospho-D-ribitylamino)uracil => 5-Amino-6-(1-D-ribitylamino)uracil. Reaction R07280.
5) New starting compound: D-Ribulose 5-phosphate => L-3,4-Dihydroxybutan-2-one 4-phosphate. D-Ribulose 5-phosphate <=> L-3,4-Dihydroxybutan-2-one 4-phosphate + Formate (R07281, EC 4.1.99.12). Catalysed by 3,4-dihydroxy 2-butanone 4-phosphate synthase / GTP cyclohydrolase II: ribB.
6) 5-Amino-6-(1-D-ribitylamino)uracil + L-3,4-Dihydroxybutan-2-one 4-phosphate => 6,7-Dimethyl-8-(D-ribityl)lumazine. Reaction R04457.
7) 6,7-Dimethyl-8-(D-ribityl)lumazine => Riboflavin. Reaction R00066.
8) Riboflavin => FMN. ATP + Riboflavin <=> ADP + FMN (R00549, EC 2.7.1.26). Catalysed by riboflavin kinase / FMN adenylyltransferase: ribF (HUF19_03925).
9) FMN => FAD. ATP + FMN <=> Diphosphate + FAD (R00161, EC 2.7.7.2). Catalysed by riboflavin kinase / FMN adenylyltransferase: ribF.

Pyridoxal phosphate biosynthesis, erythrose-4P => pyridoxal-P (module M00124, complete in this genome)
1) D-Erythrose 4-phosphate <=> 4-Phospho-D-erythronate. Reaction R01825.
2) 4-Phospho-D-erythronate <=> 2-Oxo-3-hydroxy-4-phosphobutanoate. 4-Phospho-D-erythronate + NAD+ <=> 2-Oxo-3-hydroxy-4-phosphobutanoate + NADH + H+ (R04210, EC 1.1.1.290). Catalysed by erythronate-4-phosphate dehydrogenase: pdxB (HUF19_09510).
3) 2-Oxo-3-hydroxy-4-phosphobutanoate <=> O-Phospho-4-hydroxy-L-threonine. O-Phospho-4-hydroxy-L-threonine + 2-Oxoglutarate <=> 2-Oxo-3-hydroxy-4-phosphobutanoate + L-Glutamate (R05085, EC 2.6.1.52). Catalysed by phosphoserine aminotransferase: serC (HUF19_11255).
4) O-Phospho-4-hydroxy-L-threonine => 2-Amino-3-oxo-4-phosphonooxybutyrate. O-Phospho-4-hydroxy-L-threonine + NAD+ <=> 2-Amino-3-oxo-4-phosphonooxybutyrate + NADH + H+ (R05681, EC 1.1.1.262). Catalysed by 4-hydroxythreonine-4-phosphate dehydrogenase: pdxA (HUF19_14565).
5) 2-Amino-3-oxo-4-phosphonooxybutyrate => 3-Amino-2-oxopropyl phosphate. 2-Amino-3-oxo-4-phosphonooxybutyrate <=> 3-Amino-2-oxopropyl phosphate + CO2 (R07406, EC 1.1.1.262). Catalysed by 4-hydroxythreonine-4-phosphate dehydrogenase: pdxA.
6) 3-Amino-2-oxopropyl phosphate => Pyridoxine phosphate. 3-Amino-2-oxopropyl phosphate + 1-Deoxy-D-xylulose 5-phosphate <=> Pyridoxine phosphate + Orthophosphate + 2 H2O (R05838, EC 2.6.99.2). Catalysed by pyridoxine 5-phosphate synthase: pdxJ (HUF19_05375).
7) Pyridoxine phosphate => Pyridoxal phosphate. Pyridoxine phosphate + Oxygen <=> Hydrogen peroxide + Pyridoxal phosphate (R00278, EC 1.4.3.5). Catalysed by pyridoxamine 5'-phosphate oxidase: pdxH (HUF19_06815).

Biotin biosynthesis, pimeloyl-ACP/CoA => biotin (module M00123, complete in this genome)
1) Pimeloyl-[acyl-carrier protein] => 8-Amino-7-oxononanoate. Pimeloyl-[acyl-carrier protein] + L-Alanine <=> 8-Amino-7-oxononanoate + Acyl-carrier protein + CO2 (R10124, EC 2.3.1.47). Catalysed by 8-amino-7-oxononanoate synthase: bioF (HUF19_04665).
2) New starting compound: Pimeloyl-CoA => 8-Amino-7-oxononanoate. Pimeloyl-CoA + L-Alanine <=> 8-Amino-7-oxononanoate + CoA + CO2 (R03210, EC 2.3.1.47). Catalysed by 8-amino-7-oxononanoate synthase: bioF.
3) 8-Amino-7-oxononanoate => 7,8-Diaminononanoate. S-Adenosyl-L-methionine + 8-Amino-7-oxononanoate <=> S-Adenosyl-4-methylthio-2-oxobutanoate + 7,8-Diaminononanoate (R03231, EC 2.6.1.62). Catalysed by adenosylmethionine---8-amino-7-oxononanoate aminotransferase: bioA (HUF19_04670).
4) 7,8-Diaminononanoate => Dethiobiotin. ATP + 7,8-Diaminononanoate + CO2 <=> ADP + Orthophosphate + Dethiobiotin (R03182, EC 6.3.3.3). Catalysed by dethiobiotin synthetase: bioD (HUF19_04650).
5) Dethiobiotin => Biotin. Dethiobiotin + Sulfur donor + 2 S-Adenosyl-L-methionine + 2 e- + 2 H+ <=> Biotin + 2 L-Methionine + 2 5'-Deoxyadenosine (R01078, EC 2.8.1.6). Catalysed by biotin synthase: bioB (HUF19_14345).

Molybdenum cofactor biosynthesis, GTP => molybdenum cofactor (module M00880, complete in this genome)
1) GTP => (8S)-3',8-Cyclo-7,8-dihydroguanosine 5'-triphosphate. GTP + S-Adenosyl-L-methionine + Reduced acceptor <=> (8S)-3',8-Cyclo-7,8-dihydroguanosine 5'-triphosphate + 5'-Deoxyadenosine + L-Methionine + Acceptor (R09394, EC 4.1.99.22). Catalysed by GTP 3',8-cyclase: moaA (HUF19_16435), moaA (HUF19_16795).
2) (8S)-3',8-Cyclo-7,8-dihydroguanosine 5'-triphosphate => Precursor Z. (8S)-3',8-Cyclo-7,8-dihydroguanosine 5'-triphosphate + H2O <=> Precursor Z + Diphosphate (R11372, EC 4.6.1.17). Catalysed by cyclic pyranopterin monophosphate synthase: moaC (HUF19_16450), moaC (HUF19_16810).
3) Precursor Z => Molybdopterin. Precursor Z + 2 Thiocarboxy-[sulfur-carrier protein] <=> Molybdopterin + 2 Sulfur-carrier protein (R09395, EC 2.8.1.12). Catalysed by molybdopterin synthase catalytic subunit: moaE (HUF19_16460), moaE (HUF19_16820).
4) Molybdopterin => Adenylated molybdopterin. ATP + Molybdopterin <=> Diphosphate + Adenylated molybdopterin (R09726, EC 2.7.7.75). Catalysed by molybdopterin adenylyltransferase: moaB (HUF19_16445), moaB (HUF19_16805); molybdopterin adenylyltransferase: mog (HUF19_16400).
5) Adenylated molybdopterin => Molybdoenzyme molybdenum cofactor. Adenylated molybdopterin + Molybdate <=> Molybdoenzyme molybdenum cofactor + AMP + H2O (R09735, EC 2.10.1.1). Catalysed by molybdopterin molybdotransferase: moeA (HUF19_03005).

Lipoic acid biosynthesis, plants and bacteria, octanoyl-ACP => dihydrolipoyl-E2/H (module M00881, complete in this genome)
1) Octanoyl-[acp] => [Lipoyl-carrier protein E2]-N6-octanoyl-L-lysine. Octanoyl-[acp] + Lipoyl-carrier protein E2 <=> [Lipoyl-carrier protein E2]-N6-octanoyl-L-lysine + Acyl-carrier protein (R12427, EC 2.3.1.181). Catalysed by lipoyl(octanoyl) transferase: lipB (HUF19_03845).
2) [Lipoyl-carrier protein E2]-N6-octanoyl-L-lysine => Enzyme N6-(dihydrolipoyl)lysine. [Lipoyl-carrier protein E2]-N6-octanoyl-L-lysine + [Fe-S] cluster scaffold protein carrying a [4Fe-4S]2+ cluster + 2 S-Adenosyl-L-methionine + 2 Reduced [2Fe-2S] ferredoxin + 8 H+ <=> Enzyme N6-(dihydrolipoyl)lysine + [Fe-S] cluster scaffold protein + 2 Hydrogen sulfide + 4 Fe2+ + 2 L-Methionine + 2 5'-Deoxyadenosine + 2 Oxidized [2Fe-2S] ferredoxin (R12423, EC 2.8.1.8). Catalysed by lipoyl synthase: lipA (HUF19_03850).
3) From the substrate of step 1: Octanoyl-[acp] => [Glycine cleavage system H]-N6-octanoyl-L-lysine. Octanoyl-[acp] + Glycine cleavage system H <=> [Glycine cleavage system H]-N6-octanoyl-L-lysine + Acyl-carrier protein (R12428, EC 2.3.1.181). Catalysed by lipoyl(octanoyl) transferase: lipB.
4) [Glycine cleavage system H]-N6-octanoyl-L-lysine => Dihydrolipoylprotein. [Glycine cleavage system H]-N6-octanoyl-L-lysine + [Fe-S] cluster scaffold protein carrying a [4Fe-4S]2+ cluster + 2 S-Adenosyl-L-methionine + 2 Reduced [2Fe-2S] ferredoxin + 8 H+ <=> Dihydrolipoylprotein + [Fe-S] cluster scaffold protein + 2 Hydrogen sulfide + 4 Fe2+ + 2 L-Methionine + 2 5'-Deoxyadenosine + 2 Oxidized [2Fe-2S] ferredoxin (R12424, EC 2.8.1.8). Catalysed by lipoyl synthase: lipA.

Adenine ribonucleotide biosynthesis, IMP => ADP,ATP (module M00049, complete in this genome)
1) IMP => N6-(1,2-Dicarboxyethyl)-AMP. Reaction R01135.
2) N6-(1,2-Dicarboxyethyl)-AMP => AMP. N6-(1,2-Dicarboxyethyl)-AMP <=> Fumarate + AMP (R01083, EC 4.3.2.2). Catalysed by adenylosuccinate lyase: purB (HUF19_09360).
3) AMP => ADP. ATP + AMP <=> 2 ADP (R00127, EC 2.7.4.3). Catalysed by adenylate kinase: adk (HUF19_05420).
4) ADP => ATP. ATP + NDP <=> ADP + Nucleoside triphosphate (R00331, EC 2.7.4.6). Catalysed by nucleoside-diphosphate kinase: ndk (HUF19_05500).

Heme biosynthesis, plants and bacteria, glutamate => heme (module M00121, partly present)
1) L-Glutamate => L-Glutamyl-tRNA(Glu). Reaction R05578.
2) L-Glutamyl-tRNA(Glu) => (S)-4-Amino-5-oxopentanoate. Reaction R04109.
3) (S)-4-Amino-5-oxopentanoate => 5-Aminolevulinate. 5-Aminolevulinate <=> (S)-4-Amino-5-oxopentanoate (R02272, EC 5.4.3.8). Catalysed by glutamate-1-semialdehyde 2,1-aminomutase: hemL (HUF19_01315).
4) 5-Aminolevulinate => Porphobilinogen. 2 5-Aminolevulinate <=> Porphobilinogen + 2 H2O (R00036, EC 4.2.1.24). Catalysed by porphobilinogen synthase: hemB (HUF19_17390).
5) Porphobilinogen => Hydroxymethylbilane. 4 Porphobilinogen + H2O <=> Hydroxymethylbilane + 4 Ammonia (R00084, EC 2.5.1.61). Catalysed by hydroxymethylbilane synthase: hemC (HUF19_00305).
6) Hydroxymethylbilane => Uroporphyrinogen III. Reaction R03165.
7) Uroporphyrinogen III => Coproporphyrinogen III. Uroporphyrinogen III <=> Coproporphyrinogen III + 4 CO2 (R03197, EC 4.1.1.37). Catalysed by uroporphyrinogen decarboxylase: hemE (HUF19_01780).
8) Coproporphyrinogen III => Protoporphyrinogen IX. Coproporphyrinogen III + Oxygen <=> Protoporphyrinogen IX + 2 CO2 + 2 H2O (R03220, EC 1.3.3.3). Catalysed by coproporphyrinogen III oxidase: hemF (HUF19_00175). Alternatively: Coproporphyrinogen III + 2 S-Adenosyl-L-methionine <=> Protoporphyrinogen IX + 2 CO2 + 2 L-Methionine + 2 5'-Deoxyadenosine (R06895, EC 1.3.98.3). Catalysed by oxygen-independent coproporphyrinogen III oxidase: hemN (HUF19_06100).
9) Protoporphyrinogen IX => Protoporphyrin. Protoporphyrinogen IX + 3 Acceptor <=> Protoporphyrin + 3 Reduced acceptor (R12605, EC 1.3.99.-). Catalysed by protoporphyrinogen IX oxidase: hemJ (HUF19_01320).
10) Protoporphyrin => Heme. Protoporphyrin + Fe2+ <=> Heme + 2 H+ (R00310, EC 4.98.1.1). Catalysed by protoporphyrin/coproporphyrin ferrochelatase: hemH (HUF19_05035).

Cobalamin biosynthesis, cobyrinate a,c-diamide => cobalamin (module M00122, partly present)
1) Cob(II)yrinate a,c diamide => Adenosyl cobyrinate a,c diamide. 2 ATP + 2 Cob(II)yrinate a,c diamide + [Reduced NADPH---hemoprotein reductase] <=> 2 Triphosphate + 2 Adenosyl cobyrinate a,c diamide + [Oxidized NADPH---hemoprotein reductase] (R12184, EC 2.5.1.17). Catalysed by cob(I)alamin adenosyltransferase: cobO (HUF19_13935).
2) Adenosyl cobyrinate a,c diamide => Adenosyl cobyrinate hexaamide. Adenosyl cobyrinate a,c diamide + 4 L-Glutamine + 4 ATP + 4 H2O <=> Adenosyl cobyrinate hexaamide + 4 L-Glutamate + 4 Orthophosphate + 4 ADP (R05225, EC 6.3.5.10). Catalysed by adenosylcobyric acid synthase: HUF19_13810.
3) Adenosyl cobyrinate hexaamide => Adenosyl cobinamide. ATP + Adenosyl cobyrinate hexaamide + (R)-1-Aminopropan-2-ol <=> ADP + Orthophosphate + Adenosyl cobinamide (R07302, EC 6.3.1.10). Catalysed by adenosylcobinamide-phosphate synthase: cobD (HUF19_13805).
4) Adenosyl cobinamide => Adenosyl cobinamide phosphate. Adenosyl cobinamide + ATP <=> Adenosyl cobinamide phosphate + ADP (R05221, EC 2.7.1.156). Catalysed by adenosylcobinamide kinase / adenosylcobinamide-phosphate guanylyltransferase: cobU (HUF19_13850). Alternatively: Adenosyl cobinamide + GTP <=> Adenosyl cobinamide phosphate + GDP (R06558, EC 2.7.1.156). Catalysed by adenosylcobinamide kinase / adenosylcobinamide-phosphate guanylyltransferase: cobU.
  Alternative to steps 3-4: Adenosyl cobyrinate hexaamide => Adenosyl cobinamide phosphate. Adenosyl cobyrinate hexaamide + D-1-Aminopropan-2-ol O-phosphate + ATP <=> Adenosyl cobinamide phosphate + ADP + Orthophosphate (R06529, EC 6.3.1.10). Catalysed by adenosylcobinamide-phosphate synthase: cobD.
5) Adenosyl cobinamide phosphate => Adenosine-GDP-cobinamide. Adenosyl cobinamide phosphate + GTP <=> Adenosine-GDP-cobinamide + Diphosphate (R05222, EC 2.7.7.62). Catalysed by adenosylcobinamide kinase / adenosylcobinamide-phosphate guanylyltransferase: cobU.
6) New starting compound: Dimethylbenzimidazole => N1-(5-Phospho-alpha-D-ribosyl)-5,6-dimethylbenzimidazole. Nicotinate D-ribonucleotide + Dimethylbenzimidazole <=> Nicotinate + N1-(5-Phospho-alpha-D-ribosyl)-5,6-dimethylbenzimidazole + H+ (R04148, EC 2.4.2.21). Catalysed by nicotinate-nucleotide--dimethylbenzimidazole phosphoribosyltransferase: cobT (HUF19_13845).
7) N1-(5-Phospho-alpha-D-ribosyl)-5,6-dimethylbenzimidazole => alpha-Ribazole. Reaction R04594.
8) Adenosine-GDP-cobinamide + alpha-Ribazole => Cobamide coenzyme. Reaction R05223.

Ubiquinone biosynthesis, prokaryotes, chorismate (+ polyprenyl-PP) => ubiquinol (module M00117, partly present)
1) Chorismate <=> 4-Hydroxybenzoate. Reaction R01302.
2) 4-Hydroxybenzoate + all-trans-Polyprenyl diphosphate => 4-Hydroxy-3-polyprenylbenzoate. all-trans-Polyprenyl diphosphate + 4-Hydroxybenzoate <=> 4-Hydroxy-3-polyprenylbenzoate + Diphosphate (R05000, EC 2.5.1.39). Catalysed by 4-hydroxybenzoate polyprenyltransferase: ubiA (HUF19_17645).
3) 4-Hydroxy-3-polyprenylbenzoate => 2-Polyprenylphenol. 2-Polyprenylphenol + CO2 <=> 4-Hydroxy-3-polyprenylbenzoate (R04985, EC 4.1.1.98). Catalysed by 4-hydroxy-3-polyprenylbenzoate decarboxylase: ubiD (HUF19_00340).
4) 2-Polyprenylphenol => 2-Polyprenyl-6-hydroxyphenol. Reaction R08768.
5) 2-Polyprenyl-6-hydroxyphenol => 2-Polyprenyl-6-methoxyphenol. 2-Polyprenyl-6-hydroxyphenol + S-Adenosyl-L-methionine <=> 2-Polyprenyl-6-methoxyphenol + S-Adenosyl-L-homocysteine (R08769, EC 2.1.1.222). Catalysed by 2-polyprenyl-6-hydroxyphenyl methylase / 3-demethylubiquinone-9 3-methyltransferase: ubiG (HUF19_11275).
6) 2-Polyprenyl-6-methoxyphenol => 2-Methoxy-6-all-trans-polyprenyl-1,4-benzoquinol. 2-Polyprenyl-6-methoxyphenol + Oxygen <=> 2-Methoxy-6-all-trans-polyprenyl-1,4-benzoquinol + H2O (R12658, EC 1.14.13.-). Catalysed by 2-octaprenyl-6-methoxyphenol hydroxylase: ubiH (HUF19_00595).
7) 2-Methoxy-6-all-trans-polyprenyl-1,4-benzoquinol => 5-Methoxy-2-methyl-3-(all-trans-polyprenyl)benzene-1,4-diol. S-Adenosyl-L-methionine + 2-Methoxy-6-all-trans-polyprenyl-1,4-benzoquinol <=> S-Adenosyl-L-homocysteine + 5-Methoxy-2-methyl-3-(all-trans-polyprenyl)benzene-1,4-diol (R09737, EC 2.1.1.201). Catalysed by demethylmenaquinone methyltransferase / 2-methoxy-6-polyprenyl-1,4-benzoquinol methylase: ubiE (HUF19_16985).
8) 5-Methoxy-2-methyl-3-(all-trans-polyprenyl)benzene-1,4-diol => 3-Demethylubiquinol. 5-Methoxy-2-methyl-3-(all-trans-polyprenyl)benzene-1,4-diol + Reduced acceptor + Oxygen <=> 3-Demethylubiquinol + Acceptor + H2O (R12067, EC 1.14.99.60). Catalysed by 3-demethoxyubiquinol 3-hydroxylase: coq7 (HUF19_04045).
9) 3-Demethylubiquinol => Ubiquinol. S-Adenosyl-L-methionine + 3-Demethylubiquinol <=> S-Adenosyl-L-homocysteine + Ubiquinol (R12657, EC 2.1.1.64). Catalysed by 2-polyprenyl-6-hydroxyphenyl methylase / 3-demethylubiquinone-9 3-methyltransferase: ubiG.

Siroheme biosynthesis, glutamyl-tRNA => siroheme (module M00846, partly present)
1) L-Glutamyl-tRNA(Glu) => (S)-4-Amino-5-oxopentanoate. Reaction R04109.
2) (S)-4-Amino-5-oxopentanoate => 5-Aminolevulinate. Reaction R02272 (hemL), as in step 3 of module M00121.
3) 5-Aminolevulinate => Porphobilinogen. Reaction R00036 (hemB), as in step 4 of module M00121.
4) Porphobilinogen => Hydroxymethylbilane. Reaction R00084 (hemC), as in step 5 of module M00121.
5) Hydroxymethylbilane => Uroporphyrinogen III. Reaction R03165.
6) Uroporphyrinogen III => Precorrin 2. 2 S-Adenosyl-L-methionine + Uroporphyrinogen III <=> 2 S-Adenosyl-L-homocysteine + Precorrin 2 (R03194, EC 2.1.1.107). Catalysed by uroporphyrin-III C-methyltransferase / precorrin-2 dehydrogenase / sirohydrochlorin ferrochelatase: cobA (HUF19_08830); uroporphyrin-III C-methyltransferase: cobA (HUF19_07575).
7) Precorrin 2 => Sirohydrochlorin. Precorrin 2 + NAD+ <=> Sirohydrochlorin + NADH + H+ (R03947, EC 1.3.1.76). Catalysed by uroporphyrin-III C-methyltransferase / precorrin-2 dehydrogenase / sirohydrochlorin ferrochelatase: cobA.
8) Sirohydrochlorin => Siroheme. Siroheme + 2 H+ <=> Fe2+ + Sirohydrochlorin (R02864, EC 4.99.1.4). Catalysed by uroporphyrin-III C-methyltransferase / precorrin-2 dehydrogenase / sirohydrochlorin ferrochelatase: cobA.

Pimeloyl-ACP biosynthesis, BioC-BioH pathway, malonyl-ACP => pimeloyl-ACP (module M00572, partly present)
1) Malonyl-[acyl-carrier protein] => Malonyl-[acp] methyl ester. S-Adenosyl-L-methionine + Malonyl-[acyl-carrier protein] <=> S-Adenosyl-L-homocysteine + Malonyl-[acp] methyl ester (R09543, EC 2.1.1.197). Catalysed by malonyl-CoA O-methyltransferase: bioC (HUF19_04655).
2) Malonyl-[acp] methyl ester => 3-Ketoglutaryl-[acp] methyl ester. Malonyl-[acp] methyl ester + Malonyl-[acyl-carrier protein] <=> 3-Ketoglutaryl-[acp] methyl ester + CO2 + Acyl-carrier protein (R10115, EC 2.3.1.179, 2.3.1.41). Catalysed by 3-oxoacyl-[acyl-carrier-protein] synthase I: fabB (HUF19_07775); 3-oxoacyl-[acyl-carrier-protein] synthase II: fabF (HUF19_08540).
3) 3-Ketoglutaryl-[acp] methyl ester => 3-Hydroxyglutaryl-[acp] methyl ester. Reaction R10116.
4) 3-Hydroxyglutaryl-[acp] methyl ester => Enoylglutaryl-[acp] methyl ester. 3-Hydroxyglutaryl-[acp] methyl ester <=> Enoylglutaryl-[acp] methyl ester + H2O (R10117, EC 4.2.1.59). Catalysed by 3-hydroxyacyl-[acyl-carrier-protein] dehydratase: fabZ (HUF19_12345).
5) Enoylglutaryl-[acp] methyl ester => Glutaryl-[acp] methyl ester. Reaction R10118.
6) Glutaryl-[acp] methyl ester => 3-Ketopimeloyl-[acp] methyl ester. Glutaryl-[acp] methyl ester + Malonyl-[acyl-carrier protein] <=> 3-Ketopimeloyl-[acp] methyl ester + CO2 + Acyl-carrier protein (R10119, EC 2.3.1.179, 2.3.1.41). Catalysed by 3-oxoacyl-[acyl-carrier-protein] synthase I: fabB; 3-oxoacyl-[acyl-carrier-protein] synthase II: fabF.
7) 3-Ketopimeloyl-[acp] methyl ester => 3-Hydroxypimeloyl-[acp] methyl ester. Reaction R10120.
8) 3-Hydroxypimeloyl-[acp] methyl ester => Enoylpimeloyl-[acp] methyl ester. 3-Hydroxypimeloyl-[acp] methyl ester <=> Enoylpimeloyl-[acp] methyl ester + H2O (R10121, EC 4.2.1.59). Catalysed by 3-hydroxyacyl-[acyl-carrier-protein] dehydratase: fabZ.
9) Enoylpimeloyl-[acp] methyl ester => Pimeloyl-[acyl-carrier protein] methyl ester. Reaction R10122.
10) Pimeloyl-[acyl-carrier protein] methyl ester => Pimeloyl-[acyl-carrier protein]. Reaction R09725.

Pyrimidine ribonucleotide biosynthesis, UMP => UDP/UTP,CDP/CTP (module M00052, partly present)
1) UMP <=> UDP. ATP + UMP <=> ADP + UDP (R00158, EC 2.7.4.22). Catalysed by uridylate kinase: pyrH (HUF19_12390).
2) UDP <=> UTP. ATP + UDP <=> ADP + UTP (R00156, EC 2.7.4.6). Catalysed by nucleoside-diphosphate kinase: ndk.
3) UTP => CTP. Reaction R00571 or R00573.
4) CTP <=> CDP. ATP + CDP <=> ADP + CTP (R00570, EC 2.7.4.6). Catalysed by nucleoside-diphosphate kinase: ndk.

C1-unit interconversion, prokaryotes (module M00140, partly present)
1) Tetrahydrofolate => 5,10-Methylenetetrahydrofolate. 5,10-Methylenetetrahydrofolate + Glycine + H2O <=> Tetrahydrofolate + L-Serine (R00945, EC 2.1.2.1). Catalysed by glycine hydroxymethyltransferase: HUF19_02955.
2) 5,10-Methylenetetrahydrofolate <=> 5,10-Methenyltetrahydrofolate. 5,10-Methylenetetrahydrofolate + NADP+ <=> 5,10-Methenyltetrahydrofolate + NADPH (R01220, EC 1.5.1.5). Catalysed by methylenetetrahydrofolate dehydrogenase (NADP+) / methenyltetrahydrofolate cyclohydrolase: folD (HUF19_09220).
3) 5,10-Methenyltetrahydrofolate <=> 10-Formyltetrahydrofolate. 5,10-Methenyltetrahydrofolate + H2O <=> 10-Formyltetrahydrofolate + H+ (R01655, EC 3.5.4.9). Catalysed by methylenetetrahydrofolate dehydrogenase (NADP+) / methenyltetrahydrofolate cyclohydrolase: folD.
4) 10-Formyltetrahydrofolate => Tetrahydrofolate. Reaction R00943.

NAD biosynthesis, aspartate => quinolinate => NAD (module M00115, partly present)
1) L-Aspartate => Iminoaspartate. L-Aspartate + Oxygen <=> Iminoaspartate + Hydrogen peroxide (R00481, EC 1.4.3.16). Catalysed by L-aspartate oxidase: nadB (HUF19_05320).
2) Iminoaspartate => Quinolinate. Quinolinate + 2 H2O + Orthophosphate <=> Iminoaspartate + Glycerone phosphate (R04292, EC 2.5.1.72). Catalysed by quinolinate synthase: nadA (HUF19_10765).
3) Quinolinate => Nicotinate D-ribonucleotide. Reaction R03348.
4) Nicotinate D-ribonucleotide => Deamino-NAD+. ATP + Nicotinate D-ribonucleotide <=> Diphosphate + Deamino-NAD+ (R03005, EC 2.7.7.18). Catalysed by nicotinate-nucleotide adenylyltransferase: nadD (HUF19_03780).
5) Deamino-NAD+ => NAD+. Reaction R00189 or R00257.

Further reactions
  1,4-Dihydroxy-2-naphthoyl-CoA => 1,4-Dihydroxy-2-naphthoate. 1,4-Dihydroxy-2-naphthoyl-CoA + H2O <=> 1,4-Dihydroxy-2-naphthoate + CoA (R07262, EC 3.1.2.28). Catalysed by 1,4-dihydroxy-2-naphthoyl-CoA hydrolase: HUF19_15675.
  Adenylyl-[sulfur-carrier protein] => Thiocarboxy-[sulfur-carrier protein]. [Enzyme]-S-sulfanylcysteine + Adenylyl-[sulfur-carrier protein] + Reduced acceptor <=> AMP + Thiocarboxy-[sulfur-carrier protein] + [Enzyme]-cysteine + Acceptor (R07461, EC 2.8.1.4). Catalysed by tRNA uracil 4-sulfurtransferase: thiI (HUF19_08620).
  1-Deoxy-D-xylulose 5-phosphate + Iminoglycine + Thiocarboxy-[sulfur-carrier protein] => 2-[(2R,5Z)-2-Carboxy-4-methylthiazol-5(2H)-ylidene]ethyl phosphate. 1-Deoxy-D-xylulose 5-phosphate + Iminoglycine + Thiocarboxy-[sulfur-carrier protein] <=> 2-[(2R,5Z)-2-Carboxy-4-methylthiazol-5(2H)-ylidene]ethyl phosphate + Sulfur-carrier protein + 2 H2O (R10247, EC 2.8.1.10). Catalysed by thiazole synthase: HUF19_10575.
  Aminoimidazole ribotide => 4-Amino-2-methyl-5-(phosphooxymethyl)pyrimidine. Aminoimidazole ribotide + S-Adenosyl-L-methionine <=> 4-Amino-2-methyl-5-(phosphooxymethyl)pyrimidine + 5'-Deoxyadenosine + L-Methionine + Formate + CO (R03472, EC 4.1.99.17). Catalysed by phosphomethylpyrimidine synthase: thiC (HUF19_10590).
  Thiamin monophosphate => Thiamin diphosphate. ATP + Thiamin monophosphate <=> ADP + Thiamin diphosphate (R00617, EC 2.7.4.16). Catalysed by thiamine-monophosphate kinase: thiL (HUF19_02905).
  1,4-Dihydroxy-2-naphthoate + all-trans-Polyprenyl diphosphate => Demethylmenaquinol. all-trans-Polyprenyl diphosphate + 1,4-Dihydroxy-2-naphthoate <=> Demethylmenaquinol + Diphosphate + CO2 (R10757, EC 2.5.1.74). Catalysed by 1,4-dihydroxy-2-naphthoate polyprenyltransferase: menA (HUF19_06810).
  Demethylmenaquinol => Menaquinol. Demethylmenaquinol + S-Adenosyl-L-methionine <=> Menaquinol + S-Adenosyl-L-homocysteine (R09736, EC 2.1.1.163). Catalysed by demethylmenaquinone methyltransferase / 2-methoxy-6-polyprenyl-1,4-benzoquinol methylase: ubiE.
  Coproporphyrin III => Fe-coproporphyrin III. Fe-coproporphyrin III + 2 H+ <=> Coproporphyrin III + Fe2+ (R11329, EC 4.99.1.9). Catalysed by protoporphyrin/coproporphyrin ferrochelatase: hemH.
  7,8-Dihydroneopterin => 6-(Hydroxymethyl)-7,8-dihydropterin. 7,8-Dihydroneopterin <=> Glycolaldehyde + 6-(Hydroxymethyl)-7,8-dihydropterin (R03504, EC 4.1.2.25). Catalysed by 7,8-dihydroneopterin aldolase/epimerase/oxygenase: folB (HUF19_14640).
  6-(Hydroxymethyl)-7,8-dihydropterin => Dihydropteroate. 6-(Hydroxymethyl)-7,8-dihydropterin + 4-Aminobenzoate <=> Dihydropteroate + H2O (R03066, EC 2.5.1.15). Catalysed by dihydropteroate synthase: folP (HUF19_13600).
  6-Hydroxymethyl-7,8-dihydropterin diphosphate => Dihydropteroate. 6-Hydroxymethyl-7,8-dihydropterin diphosphate + 4-Aminobenzoate <=> Diphosphate + Dihydropteroate (R03067, EC 2.5.1.15). Catalysed by dihydropteroate synthase: folP.
  D-Glucose 1-phosphate => UDP-glucose. UTP + D-Glucose 1-phosphate <=> Diphosphate + UDP-glucose (R00289, EC 2.7.7.9). Catalysed by UTP--glucose-1-phosphate uridylyltransferase: galU (HUF19_11195).
  3-Methyl-2-oxobutanoic acid => 2-Dehydropantoate. 5,10-Methylenetetrahydrofolate + 3-Methyl-2-oxobutanoic acid + H2O <=> Tetrahydrofolate + 2-Dehydropantoate (R01226, EC 2.1.2.11). Catalysed by 3-methyl-2-oxobutanoate hydroxymethyltransferase: panB (HUF19_03245).
  D-4'-Phosphopantothenate => (R)-4'-Phosphopantothenoyl-L-cysteine. CTP + D-4'-Phosphopantothenate + L-Cysteine <=> CMP + Diphosphate + (R)-4'-Phosphopantothenoyl-L-cysteine (R04231, EC 6.3.2.5). Catalysed by phosphopantothenoylcysteine decarboxylase / phosphopantothenate---cysteine ligase: coaBC (HUF19_17515).
  (R)-4'-Phosphopantothenoyl-L-cysteine => Pantetheine 4'-phosphate. (R)-4'-Phosphopantothenoyl-L-cysteine <=> Pantetheine 4'-phosphate + CO2 (R03269, EC 4.1.1.36). Catalysed by phosphopantothenoylcysteine decarboxylase / phosphopantothenate---cysteine ligase: coaBC.
  Pantetheine 4'-phosphate => Dephospho-CoA. ATP + Pantetheine 4'-phosphate <=> Diphosphate + Dephospho-CoA (R03035, EC 2.7.7.3). Catalysed by pantetheine-phosphate adenylyltransferase: coaD (HUF19_17470).
  L-Glutamine => Carbamoyl phosphate. 2 ATP + L-Glutamine + HCO3- + H2O <=> 2 ADP + Orthophosphate + L-Glutamate + Carbamoyl phosphate (R00575, EC 6.3.5.5). Catalysed by carbamoyl-phosphate synthase large subunit: carB (HUF19_13645); carbamoyl-phosphate synthase small subunit: carA (HUF19_13650).
  Orotate + 5-Phospho-alpha-D-ribose 1-diphosphate => Orotidine 5'-phosphate. Orotidine 5'-phosphate + Diphosphate <=> Orotate + 5-Phospho-alpha-D-ribose 1-diphosphate (R01870, EC 2.4.2.10). Catalysed by orotate phosphoribosyltransferase: pyrE (HUF19_17545).
  Orotidine 5'-phosphate => UMP. Orotidine 5'-phosphate <=> UMP + CO2 (R00965, EC 4.1.1.23). Catalysed by orotidine-5'-phosphate decarboxylase: pyrF (HUF19_11205).
  8-Amino-7-(carboxyamino)nonanoate => Dethiobiotin. 8-Amino-7-(carboxyamino)nonanoate + ATP <=> Dethiobiotin + ADP + Orthophosphate (R12934, EC 6.3.3.3). Catalysed by dethiobiotin synthetase: bioD.
  gamma-L-Glutamyl-L-cysteine => Glutathione. ATP + gamma-L-Glutamyl-L-cysteine + Glycine <=> ADP + Orthophosphate + Glutathione (R00497, EC 6.3.2.3). Catalysed by glutathione synthase: gshB (HUF19_01080).
  7,8-Dihydroneopterin 3'-triphosphate => 7,8-Dihydroneopterin. 7,8-Dihydroneopterin 3'-triphosphate + 3 H2O <=> 7,8-Dihydroneopterin + 3 Orthophosphate (R04620, EC 3.1.3.1). Catalysed by alkaline phosphatase D: HUF19_13945.
  Chorismate => 4-Amino-4-deoxychorismate. Chorismate + L-Glutamine <=> 4-Amino-4-deoxychorismate + L-Glutamate (R01716, EC 2.6.1.85). Catalysed by para-aminobenzoate synthetase component I: pabB (HUF19_08395).
  Phylloquinone => Phylloquinol. Phylloquinone + NADH + H+ <=> Phylloquinol + NAD+ (R03816, EC 1.6.5.2). Catalysed by NAD(P)H dehydrogenase (quinone): wrbA (HUF19_11460).
  GTP => 7,8-Dihydroneopterin 3'-triphosphate. GTP + H2O <=> 7,8-Dihydroneopterin 3'-triphosphate + Formate (R00424, EC 3.5.4.16). Catalysed by GTP cyclohydrolase IA: folE (HUF19_10110).
  Menaquinone => Menaquinol. Menaquinone + H+ + NADH <=> Menaquinol + NAD+ (R02964, EC 1.6.5.2). Catalysed by NAD(P)H dehydrogenase (quinone): wrbA.
  Enzyme N6-(dihydrolipoyl)lysine <=> Enzyme N6-(lipoyl)lysine. Enzyme N6-(dihydrolipoyl)lysine + NAD+ <=> Enzyme N6-(lipoyl)lysine + NADH + H+ (R07618, EC 1.8.1.4). Catalysed by dihydrolipoyl dehydrogenase: lpdA (HUF19_07905).
  Cob(I)alamin => Cobamide coenzyme. ATP + Cob(I)alamin <=> Triphosphate + Cobamide coenzyme (R01492, EC 2.5.1.17). Catalysed by cob(I)alamin adenosyltransferase: cobO.

Other genes on the map
  folK (HUF19_03250): 2-amino-4-hydroxy-6-hydroxymethyldihydropteridine diphosphokinase [K00950; EC 2.7.6.3]
  folK (HUF19_14635): 2-amino-4-hydroxy-6-hydroxymethyldihydropteridine diphosphokinase [K00950; EC 2.7.6.3]

Modules complete in this genome
  Riboflavin biosynthesis, plants and bacteria, GTP => riboflavin/FMN/FAD (M00125)
  Adenine ribonucleotide biosynthesis, IMP => ADP,ATP (M00049)
  Pantothenate biosynthesis, valine/L-aspartate => pantothenate (M00119)
  Biotin biosynthesis, pimeloyl-ACP/CoA => biotin (M00123)
  Pyridoxal phosphate biosynthesis, erythrose-4P => pyridoxal-P (M00124)
  Lipoic acid biosynthesis, plants and bacteria, octanoyl-ACP => dihydrolipoyl-E2/H (M00881)
  Molybdenum cofactor biosynthesis, GTP => molybdenum cofactor (M00880)
